Reactions with no subsystem in Akkermansia muciniphila (part 2 of 2)
Subsystem of 239935.0 (lanl/friendlyNets), a genome-scale metabolic model of Akkermansia muciniphila. It holds 216 reactions and 173 genes.

reaction | equation | compartment | EC | gene rule | PMID
rxn09108_c0: Phosphatidylglycerol synthase (n-C12:0) | Glycerol-3-phosphate + CDP-1,2-didodecanoylglycerol <-> Phosphatidylglycerophosphate didodecanoyl + CMP | cytosol | 2.7.8.5 | WP_012419074.1 | -
rxn05381_c0: 14-methyl-3-hydroxy-hexa-decanoyl-ACP hydro-lyase | 14-methyl-3-hydroxy-hexa-decanoyl-ACP <-> 14-methyl-trans-hexa-dec-2-enoyl-ACP + H2O | cytosol | 4.2.1.0 | GOZ73_RS10560 | -
rxn05438_c0: 14-methyl-trans-hexa-dec-2-enoyl-ACP:NAD+ oxidoreductase (A-specific) | NADH + H+ + 14-methyl-trans-hexa-dec-2-enoyl-ACP -> 14-methyl-hexa-decanoyl-ACP + NAD | cytosol | 1.3.1.0 | WP_022198798.1 | -
rxn12643_c0: aminopeptidase | Ala-Leu + H2O -> L-Leucine + L-Alanine | cytosol | 3.4.13.18 | map | -
rxn05406_c0: 15-methyl-3-hydroxy-hexa-decanoyl-ACP hydro-lyase | 15-methyl-3-hydroxy-hexa-decanoyl-ACP <-> H2O + 15-methyl-trans-hexa-dec-2-enoyl-ACP | cytosol | 4.2.1.0 | GOZ73_RS10560 | -
rxn05444_c0: 15-methyl-trans-hexa-dec-2-enoyl-ACP:NAD+ oxidoreductase (A-specific) | 15-methyl-trans-hexa-dec-2-enoyl-ACP + NADH + H+ -> 15-methyl-hexa-decanoyl-ACP + NAD | cytosol | 1.3.1.0 | WP_022198798.1 | -
rxn10299_c0: myristoyl-lipoteichoic acid synthesis (n=24), linked, glucose substituted | Myristoyllipoteichoic acid (n=24), linked, unsubstituted + 24 UDP-glucose <-> Myristoyllipoteichoic acid (n=24), linked, glucose substituted + 24 UDP | cytosol | 2.4.1.52 | WP_215840904.1 | -
rxn13782_c0: Protein biosynthesis | -> Protein biosynthesis | cytosol | - | (WP_215840774.1 and WP_012419847.1 and WP_102740317.1 and rpsR and WP_102742434.1 and WP_012420084.1 and rplB and rpmA and rplR and rpsB and rpsU and rpsN and rplT and WP_012420764.1 and rpsM and rpsI and aspS and rplP and rpmF and rpmI and rpsS and rpsJ and WP_102748659.1 and rplM and rplC and GOZ73_RS01800 and WP_215841055.1 and WP_102746269.1 and rplN and WP_215841073.1 and WP_022197022.1 and WP_215841033.1 and rplW and WP_012420815.1 and rplE and WP_102741802.1 and rplO and rplS and rplD and WP_215840853.1 and rpmG and alaS and rpsC and fmt and WP_215840849.1 and rpsQ and rpsP and WP_215841268.1 and rplF and WP_088358323.1 and WP_215841247.1 and rpsF and ykgO and rpsG and WP_215840950.1 and rpsO and WP_012419977.1 and rplQ and rpsD and WP_102748670.1 and WP_215840787.1 and WP_232051388.1 and WP_012419365.1 and WP_012421024.1 and WP_123044210.1 and rplV and WP_065530037.1 and WP_022198347.1 and rplU and WP_012419972.1) or tilS or WP_065528897.1 or WP_022197881.1 or WP_012420083.1 | -
rxn09176_c0: polyphosphate kinase | ATP + Phosphate <-> ADP + PPi | cytosol | 2.7.4.1 | WP_102746315.1 | -
rxn03269_c0: dTDP-6-deoxy-L-mannose:NADP+ 4-oxidoreductase | GDP-L-rhamnose + NADP <-> GDP-4-oxo-L-rhamnose + NADPH + H+ | cytosol | 1.1.1.133 | GOZ73_RS10065 | -
rxn08310_c0: CDP-diacylglycerol synthetase (n-C16:1) | 1,2-dihexadec-9-enoyl-sn-glycerol 3-phosphate + CTP -> PPi + H+ + CDP-1,2-dihexadec-9-enoylglycerol | cytosol | 2.7.7.41 | WP_215842039.1 | -
rxn09209_c0: Phosphatidylserine syntase (n-C16:1) | CDP-1,2-dihexadec-9-enoylglycerol + L-Serine -> phosphatidylserine dihexadec-9-enoyl + CMP + 2 H+ | cytosol | 2.7.8.8 | pssA | -
rxn09201_c0: Phosphatidylserine decarboxylase (n-C16:1) | 2 H+ + phosphatidylserine dihexadec-9-enoyl -> phosphatidylethanolamine dihexadec-9enoyl + CO2 | cytosol | 4.1.1.65 | WP_215840852.1 | -
rxn09112_c0: Phosphatidylglycerol synthase (n-C16:1) | Glycerol-3-phosphate + CDP-1,2-dihexadec-9-enoylglycerol <-> Phosphatidylglycerophosphate dihexadec-9-enoyl + CMP | cytosol | 2.7.8.5 | WP_012419074.1 | -
rxn10224_c0: anteisopentadecanoyl-phosphatidate cytidylyltransferase | 1,2-dianteisopentadecanoyl-sn-glycerol 3-phosphate + CTP -> PPi + H+ + CDP-1,2-dianteisopentadecanoylglycerol | cytosol | 2.7.7.41 | WP_215842039.1 | -
rxn10230_c0: anteisopentadecanoyl-CDPdiacylglycerol-serine O-phosphatidyltransferase | CDP-1,2-dianteisopentadecanoylglycerol + L-Serine -> Dianteisopentadecanoylphosphatidylserine + CMP + 2 H+ | cytosol | 2.7.8.8 | pssA | -
rxn10236_c0: anteisopentadecanoyl-phosphatidylserine decarboxylase | 2 H+ + Dianteisopentadecanoylphosphatidylserine -> Dianteisopentadecanoylphosphatidylethanolamine + CO2 | cytosol | 4.1.1.65 | WP_215840852.1 | -
rxn10263_c0: anteisopentadecanoyl-CDPdiacylglycerol:sn-glycerol-3-phosphate 3-phosphatidyltransferase | Glycerol-3-phosphate + CDP-1,2-dianteisopentadecanoylglycerol <-> Dianteisopentadecanoylphosphatidylglycerophosphate + CMP | cytosol | 2.7.8.5 | WP_012419074.1 | -
rxn10193_c0: Poly(glycerol-phosphate) alpha-glucosyltransferase | Prenol-45n teichoic acid + 45 UDP-glucose <-> Prenol-45n teichoic acid-glucose substituted + 45 UDP | cytosol | 2.4.1.52 | WP_215840904.1 | -
rxn01103_c0: 3-Phospho-D-glyceroyl phosphate phosphohydrolase | H2O + 1,3-Bisphospho-D-glycerate -> Phosphate + H+ + 3-Phosphoglycerate | cytosol | 3.6.1.7 | WP_215840775.1 | -
rxn00547_c0: ATP:D-fructose 6-phosphotransferase | D-Fructose + ATP -> ADP + H+ + D-fructose-6-phosphate | cytosol | 2.7.1.1, 2.7.1.4 | WP_257227742.1 | -
rxn00559_c0: D-mannose-6-phosphate aldose-ketose-isomerase | D-mannose-6-phosphate <-> D-fructose-6-phosphate | cytosol | 5.3.1.8 | WP_215840740.1 | -
rxn00558_c0: D-glucose-6-phosphate aldose-ketose-isomerase | D-glucose-6-phosphate <-> D-fructose-6-phosphate | cytosol | 5.3.1.9 | WP_251828432.1 | -
rxn08089_c0: 1-octadec-7-enoyl-sn-glycerol 3-phosphate O-acyltransferase (n-C18:1) | Octadecenoyl-ACP + 1-octadec-11-enoyl-sn-glycerol 3-phosphate + H+ -> 1,2-dioctadec-11-enoyl-sn-glycerol 3-phosphate + ACP | cytosol | 2.3.1.51 | WP_012419647.1 | -
rxn08312_c0: CDP-diacylglycerol synthetase (n-C18:1) | CTP + 1,2-dioctadec-11-enoyl-sn-glycerol 3-phosphate -> PPi + H+ + CDP-1,2-dioctadec-11-enoylglycerol | cytosol | 2.7.7.41 | WP_215842039.1 | -
rxn09114_c0: Phosphatidylglycerol synthase (n-C18:1) | CDP-1,2-dioctadec-11-enoylglycerol + Glycerol-3-phosphate <-> Phosphatidylglycerophosphate dioctadec-11-enoyl + CMP | cytosol | 2.7.8.5 | WP_012419074.1 | -
rxn09211_c0: Phosphatidylserine syntase (n-C18:1) | L-Serine + CDP-1,2-dioctadec-11-enoylglycerol -> phosphatidylserine dioctadec-11-enoyl + CMP + 2 H+ | cytosol | 2.7.8.8 | pssA | -
rxn09203_c0: Phosphatidylserine decarboxylase (n-C18:1) | 2 H+ + phosphatidylserine dioctadec-11-enoyl -> CO2 + phosphatidylethanolamine dioctadec-11-enoyl | cytosol | 4.1.1.65 | WP_215840852.1 | -
rxn10221_c0: anteisoheptadecanoyl-phosphatidate cytidylyltransferase | 1,2-dianteisoheptadecanoyl-sn-glycerol 3-phosphate + CTP -> PPi + H+ + CDP-1,2-dianteisoheptadecanoylglycerol | cytosol | 2.7.7.41 | WP_215842039.1 | -
rxn10227_c0: anteisoheptadecanoyl-CDPdiacylglycerol-serine O-phosphatidyltransferase | CDP-1,2-dianteisoheptadecanoylglycerol + L-Serine -> Dianteisoheptadecanoylphosphatidylserine + CMP + 2 H+ | cytosol | 2.7.8.8 | pssA | -
rxn10233_c0: anteisoheptadecanoyl-phosphatidylserine decarboxylase | 2 H+ + Dianteisoheptadecanoylphosphatidylserine -> Dianteisoheptadecanoylphosphatidylethanolamine + CO2 | cytosol | 4.1.1.65 | WP_215840852.1 | -
rxn10260_c0: anteisoheptadecanoyl-CDPdiacylglycerol:sn-glycerol-3-phosphate 3-phosphatidyltransferase | Glycerol-3-phosphate + CDP-1,2-dianteisoheptadecanoylglycerol <-> Dianteisoheptadecanoylphosphatidylglycerophosphate + CMP | cytosol | 2.7.8.5 | WP_012419074.1 | -
rxn07979_c0: 3-hydroxyacyl-[acyl-carrier-protein] dehydratase (n-C18:0) | R-3-Hydroxyoctadecanoyl-acyl-carrierprotein- <-> trans-octadec-2-enoyl-[acyl-carrier protein] + H2O | cytosol | 4.2.1.61 | GOZ73_RS10560 | -
rxn08396_c0: enoyl-[acyl-carrier-protein] reductase (NADH) (n-C18:0) | NADH + H+ + trans-octadec-2-enoyl-[acyl-carrier protein] <-> Octadecanoyl-ACP + NAD | cytosol | 1.3.1.9 | WP_022198798.1 | -
rxn05373_c0: 10-methyl-3-hydroxy-dodecanoyl-ACP hydro-lyase | 10-methyl-3-hydroxy-dodecanoyl-ACP <-> 10-methyl-trans-dodec-2-enoyl-ACP + H2O | cytosol | 4.2.1.0 | GOZ73_RS10560 | -
rxn05436_c0: 10-methyl-trans-dodec-2-enoyl-ACP:NAD+ oxidoreductase (A-specific) | NADH + H+ + 10-methyl-trans-dodec-2-enoyl-ACP -> 10-methyl-dodecanoyl-ACP + NAD | cytosol | 1.3.1.0 | WP_022198798.1 | -
rxn05460_c0: 3-Oxooctodecanoyl-ACP:malonyl-[acyl-carrier-protein] C-acyltransferase (decarboxylating) | hexadecanoyl-acp + Malonyl-acyl-carrierprotein- -> CO2 + ACP + 3-Oxooctodecanoyl-ACP | cytosol | 2.3.1.0 | WP_031930939.1 or WP_215842031.1 | -
rxn05461_c0: 3-Hydroxyoctodecanoyl-ACP:NADP+ oxidoreductase | 3-Oxooctodecanoyl-ACP + NADPH + H+ <-> 3-Hydroxyoctodecanoyl-ACP + NADP | cytosol | 1.1.1.0 | fabG | -
rxn05462_c0: trans-Octodec-2-enoyl-ACP hydro-lyase | 3-Hydroxyoctodecanoyl-ACP <-> trans-Octodec-2-enoyl-ACP + H2O | cytosol | 4.2.1.0 | GOZ73_RS10560 | -
rxn10303_c0: isotetradecanoyl-lipoteichoic acid synthesis (n=24), linked, glucose substituted | Isotetradecanoyllipoteichoic acid (n=24), linked, unsubstituted + 24 UDP-glucose <-> Isotetradecanoyllipoteichoic acid (n=24), linked, glucose substituted + 24 UDP | cytosol | 2.4.1.52 | WP_215840904.1 | -
rxn08309_c0: CDP-diacylglycerol synthetase (n-C16:0) | 1,2-dihexadecanoyl-sn-glycerol 3-phosphate + CTP -> PPi + H+ + CDP-1,2-dihexadecanoylglycerol | cytosol | 2.7.7.41 | WP_215842039.1 | -
rxn09111_c0: Phosphatidylglycerol synthase (n-C16:0) | CDP-1,2-dihexadecanoylglycerol + Glycerol-3-phosphate <-> Phosphatidylglycerophosphate dihexadecanoyl + CMP | cytosol | 2.7.8.5 | WP_012419074.1 | -
rxn09208_c0: Phosphatidylserine syntase (n-C16:0) | L-Serine + CDP-1,2-dihexadecanoylglycerol -> CMP + 2 H+ + phosphatidylserine dihexadecanoyl | cytosol | 2.7.8.8 | pssA | -
rxn09200_c0: Phosphatidylserine decarboxylase (n-C16:0) | phosphatidylserine dihexadecanoyl + 2 H+ -> CO2 + phosphatidylethanolamine dihexadecanoyl | cytosol | 4.1.1.65 | WP_215840852.1 | -
rxn08119_c0: apolipoprotein N-acyltransferase (phosphatidylethanolamine, periplasm) | applipoprotein + phosphatidylethanolamine dihexadecanoyl <-> Lipoprotein + 2-Acyl-sn-glycero-3-phosphoethanolamine (n-C16:0) + H+ | cytosol | - | WP_215840920.1 | -
rxn08120_c0: apolipoprotein N-acyltransferase (phosphatidylglycerol, periplasm) | Phosphatidylglycerol dihexadecanoyl + applipoprotein <-> 2-Acyl-sn-glycero-3-phosphoglycerol hexadecanoyl + H+ + Lipoprotein | cytosol | - | WP_215840920.1 | -
rxn07963_c0: 2-acyl-glycerophospho-glycerol acyltransferase (n-C16:0) | ATP + Palmitate + 2-Acyl-sn-glycero-3-phosphoglycerol hexadecanoyl -> PPi + AMP + H+ + Phosphatidylglycerol dihexadecanoyl | cytosol | 2.3.1.40 | WP_157759234.1 or WP_268751243.1 or WP_157759234.1 | -
rxn07949_c0: 2-acyl-glycerophospho-ethanolamine acyltransferase (n-C16:0) | ATP + Palmitate + 2-Acyl-sn-glycero-3-phosphoethanolamine (n-C16:0) -> PPi + AMP + H+ + phosphatidylethanolamine dihexadecanoyl | cytosol | 2.3.1.40 | WP_157759234.1 or WP_157759234.1 or WP_268751243.1 | -
rxn05441_c0: 9-methyl-trans-dec-2-enoyl-ACP:NAD+ oxidoreductase (A-specific) | 9-methyl-trans-dec-2-enoyl-ACP + NADH + H+ -> 9-methyl-decanoyl-ACP + NAD | cytosol | 1.3.1.0 | WP_022198798.1 | -
rxn07952_c0: 2-acyl-glycerophospho-ethanolamine acyltransferase (n-C18:1) | 2-Acyl-sn-glycero-3-phosphoethanolamine octadec-11-enoyl + ATP + octadecenoate -> phosphatidylethanolamine dioctadec-11-enoyl + PPi + AMP + H+ | cytosol | 2.3.1.40 | WP_157759234.1 or WP_157759234.1 or WP_268751243.1 | -
rxn03892_c0: PPTT | Isopentenyldiphosphate + pendp -> PPi + H+ + all-trans-Hexaprenyl diphosphate | cytosol | 2.5.1.-, 2.5.1.33 | GOZ73_RS08970 | -
rxn03891_c0: trans-hexaprenyltranstransferase | Isopentenyldiphosphate + all-trans-Hexaprenyl diphosphate -> all-trans-Heptaprenyl diphosphate + PPi + H+ | cytosol | 2.5.1.-, 2.5.1.30 | GOZ73_RS08970 | -
rxn12008_c0: rxn12008 | Isopentenyldiphosphate + all-trans-Heptaprenyl diphosphate -> PPi + H+ + Farnesylfarnesylgeraniol | cytosol | 2.5.1.- | - | -
rxn05445_c0: 4-methyl-trans-pent-2-enoyl-ACP:NAD+ oxidoreductase (A-specific) | 4-methyl-trans-pent-2-enoyl-ACP + NADH + H+ -> 4-methyl-pentanoyl-ACP + NAD | cytosol | 1.3.1.0 | WP_022198798.1 | -
rxn05449_c0: 12-methyl-trans-tridec-2-enoyl-ACP:NAD+ oxidoreductase (A-specific) | 12-methyl-trans-tridec-2-enoyl-ACP + NADH + H+ -> 12-methyl-tridecanoyl-ACP + NAD | cytosol | 1.3.1.0 | WP_022198798.1 | -
rxn00743_c0: Glycerone phosphate phosphohydrolase (alkaline optimum) | H2O + Glycerone-phosphate -> Phosphate + Glycerone | cytosol | 3.1.3.1, 3.1.3.2 | WP_102743819.1 | -
rxn05361_c0: 4-methyl-3-hydroxy-hexanoyl-ACP hydro-lyase | 4-methyl-3-hydroxy-hexanoyl-ACP <-> 4-methyl-trans-hex-2-enoyl-ACP + H2O | cytosol | 4.2.1.0 | GOZ73_RS10560 | -
rxn05433_c0: 4-methyl-trans-hex-2-enoyl-ACP:NAD+ oxidoreductase (A-specific) | NADH + H+ + 4-methyl-trans-hex-2-enoyl-ACP -> 4-methyl-hexanoyl-ACP + NAD | cytosol | 1.3.1.0 | WP_022198798.1 | -
rxn10306_c0: isohexadecanoyl-lipoteichoic acid synthesis (n=24), linked, glucose substituted | Isohexadecanoyllipoteichoic acid (n=24), linked, unsubstituted + 24 UDP-glucose <-> Isohexadecanoyllipoteichoic acid (n=24), linked, glucose substituted + 24 UDP | cytosol | 2.4.1.52 | WP_215840904.1 | -
rxn10223_c0: isopentadecanoyl-phosphatidate cytidylyltransferase | 1,2-diisopentadecanoyl-sn-glycerol 3-phosphate + CTP -> PPi + H+ + CDP-1,2-diisopentadecanoylglycerol | cytosol | 2.7.7.41 | WP_215842039.1 | -
rxn10262_c0: isopentadecanoyl-CDPdiacylglycerol:sn-glycerol-3-phosphate 3-phosphatidyltransferase | Glycerol-3-phosphate + CDP-1,2-diisopentadecanoylglycerol <-> Diisopentadecanoylphosphatidylglycerophosphate + CMP | cytosol | 2.7.8.5 | WP_012419074.1 | -
rxn10229_c0: isopentadecanoyl-CDPdiacylglycerol-serine O-phosphatidyltransferase | L-Serine + CDP-1,2-diisopentadecanoylglycerol -> CMP + 2 H+ + Diisopentadecanoylphosphatidylserine | cytosol | 2.7.8.8 | pssA | -
rxn10235_c0: isopentadecanoyl-phosphatidylserine decarboxylase | Diisopentadecanoylphosphatidylserine + 2 H+ -> Diisopentadecanoylphosphatidylethanolamine + CO2 | cytosol | 4.1.1.65 | WP_215840852.1 | -
rxn01241_c0: Dihydrolipoamide:NAD+ oxidoreductase | NAD + Dihydrolipoamide <-> NADH + H+ + Lipoamide | cytosol | 1.8.1.4 | WP_012420722.1 | -
rxn08898_c0: murein D,D-endopeptidase (murein4px4px4p) (periplasm) | three disacharide linked murein units (tetrapeptide crosslinked tetrapeptide (A2pm->D-ala) & tetrapeptide corsslinked tetrapeptide (A2pm->D-ala)) (middle of chain) + H2O <-> three disacharide linked murein units (tetrapeptide crosslinked tetrapeptide (A2pm->D-ala), one uncrosslinked tetrapaptide) (middle of chain) | cytosol | - | WP_215840803.1 or WP_215841136.1 | -
rxn05447_c0: 8-methyl-trans-non-2-enoyl-ACP:NAD+ oxidoreductase (A-specific) | 8-methyl-trans-non-2-enoyl-ACP + NADH + H+ -> 8-methyl-nonanoyl-ACP + NAD | cytosol | 1.3.1.0 | WP_022198798.1 | -
rxn07977_c0: 3-hydroxyacyl-[acyl-carrier-protein] dehydratase (n-C14:1) | (R)-3-hydroxy-cis-myristol-7-eoyl-[acyl-carrier protein] <-> trans-3-cis-7-myristoleoyl-[acyl-carrier protein] + H2O | cytosol | 4.2.1.61 | GOZ73_RS10560 | -
rxn00231_c0: Acetamide amidohydrolase | Acetamide + H2O -> NH3 + Acetate | cytosol | 3.5.1.4 | WP_268751224.1 | -
rxn10300_c0: stearoyl-lipoteichoic acid synthesis (n=24), linked, glucose substituted | Stearoyllipoteichoic acid (n=24), linked, unsubstituted + 24 UDP-glucose <-> Stearoyllipoteichoic acid (n=24), linked, glucose substituted + 24 UDP | cytosol | 2.4.1.52 | WP_215840904.1 | -
rxn06526_c0: protein-dithiol:NADP+ oxidoreductase | Protein dithiol + NADP <-> Protein disulfide + NADPH + H+ | cytosol | 1.8.1.8 | WP_215841102.1 | -
rxn00950_c0: Cystathionine L-homocysteine-lyase (deaminating) | Cystathionine + H2O -> NH3 + Pyruvate + Homocysteine | cytosol | 4.4.1.8 | WP_215840991.1 or WP_102748649.1 | -
rxn10220_c0: isoheptadecanoyl-phosphatidate cytidylyltransferase | 1,2-diisoheptadecanoyl-sn-glycerol 3-phosphate + CTP -> PPi + H+ + CDP-1,2-diisoheptadecanoylglycerol | cytosol | 2.7.7.41 | WP_215842039.1 | -
rxn10226_c0: isoheptadecanoyl-CDPdiacylglycerol-serine O-phosphatidyltransferase | CDP-1,2-diisoheptadecanoylglycerol + L-Serine -> Diisoheptadecanoylphosphatidylserine + CMP + 2 H+ | cytosol | 2.7.8.8 | pssA | -
rxn10232_c0: isoheptadecanoyl-phosphatidylserine decarboxylase | 2 H+ + Diisoheptadecanoylphosphatidylserine -> Diisoheptadecanoylphosphatidylethanolamine + CO2 | cytosol | 4.1.1.65 | WP_215840852.1 | -
rxn10259_c0: isoheptadecanoyl-CDPdiacylglycerol:sn-glycerol-3-phosphate 3-phosphatidyltransferase | Glycerol-3-phosphate + CDP-1,2-diisoheptadecanoylglycerol <-> Diisoheptadecanoylphosphatidylglycerophosphate + CMP | cytosol | 2.7.8.5 | WP_012419074.1 | -
rxn04016_c0: S-adenosyl-L-methionine:(E)-prop-1-ene-1,2,3-tricarboxylate 2'-O-methyltransferase | trans-Aconitate + S-Adenosyl-L-methionine <-> (E)-3-(Methoxycarbonyl)pent-2-enedioate + S-Adenosyl-homocysteine | cytosol | 2.1.1.144 | GOZ73_RS09710 | -
rxn00104_c0: polyphosphate kinase | ATP + PPi + H+ <-> ADP + Triphosphate | cytosol | 2.7.4.1 | WP_102746315.1 | -
rxn10052_c0: adenylate kinase (Inorganic triphosphate) | AMP + Triphosphate <-> ADP + PPi | cytosol | - | WP_012419981.1 | -
rxn42230_c0 | Reduced-Flavoproteins + 2 Cbi(II) + 2 ATP <-> Oxidized-Flavoproteins + 3 H+ + 2 Triphosphate + 2 Adenosyl cobinamide | cytosol | 2.5.1.17 | GOZ73_RS03960 | -
rxn09014_c0: Nucleoside triphosphate pyrophosphorylase (dttp) | H2O + TTP -> PPi + 2 H+ + dTMP | cytosol | 3.6.1.- | WP_012419623.1 | -
rxn00014_c0: Ferrocytochrome-c:hydrogen-peroxide oxidoreductase | 2 Cytochrome c2+ + H2O2 + 2 H+ <-> 2 Cytochrome c3+ + 2 H2O | cytosol | 1.11.1.5 | WP_012420132.1 | -
rxn11663_c0: 4-(phosphonooxy)threonine:NAD oxidoreductase | NAD + 4-(Phosphonooxy)-threonine -> NADH + CO2 + 3-Amino-2-oxopropyl phosphate | cytosol | 1.1.1.262 | pdxA | -
rxn04132_c0: rxn04132 | 5-Hydroxyisourate + H2O -> CO2 + H+ + (R)-Allantoin | cytosol | - | - | -
rxn04133_c0: rxn04133 | H2O + 5-Hydroxyisourate -> Allantoin + CO2 + H+ | cytosol | - | - | -
rxn23589_c0: RXN-13329 | Glyoxalate + NH3 -> H2O + Iminoglycine | cytosol | - | - | -
rxn08708_c0: LPS heptose kinase I (LPS core synthesis) | ATP + heptosyl-heptosyl-kdo2-lipidA -> phospho-heptosyl-heptosyl-kdo2-lipidA + ADP + 4 H+ | cytosol | - | - | -
rxn08712_c0: heptosyltransferase III (LPS core synthesis) | ADP-L-glycero-D-manno-heptose + phospho-heptosyl-heptosyl-kdo2-lipidA -> ADP + heptosyl-phospho-heptosyl-heptosyl-kdo2-lipidA | cytosol | - | - | -
rxn08709_c0: LPS heptose kinase II (LPS core synthesis) | heptosyl-phospho-heptosyl-heptosyl-kdo2-lipidA + ATP -> phospho-heptosyl-phospho-heptosyl-heptosyl-kdo2-lipidA + ADP + H+ | cytosol | - | - | -
rxn08954_c0: 3-deoxy-D-manno-octulosonic acid transferase III (LPS core biosynthesis) | CMP-KDO + phospho-heptosyl-phospho-heptosyl-heptosyl-kdo2-lipidA -> CMP + H+ + kdo-phospho-heptosyl-phospho-heptosyl-heptosyl-kdo2-lipidA | cytosol | - | - | -
rxn09225_c0: rhamnosyltransferase I (LPS core biosynthesis) | kdo-phospho-heptosyl-phospho-heptosyl-heptosyl-kdo2-lipidA + 4 H+ + dTDP-rhamnose -> inner core oligosaccharide lipid A + dTDP | cytosol | - | - | -
rxn08618_c0: glucosyltransferase I (LPS core synthesis) | UDP-glucose + inner core oligosaccharide lipid A -> UDP + 4 H+ + glucosyl-inner core oligosaccharide lipid A | cytosol | - | - | -
rxn08583_c0: galactosyltransferase I (LPS core synthesis) | glucosyl-inner core oligosaccharide lipid A + UDP-glucose -> galactosyl-glucosyl-inner core oligosaccharide lipid A + UDP | cytosol | - | - | -
rxn08619_c0: glucosyltransferase II (LPS core synthesis) | UDP-glucose + galactosyl-glucosyl-inner core oligosaccharide lipid A -> UDP + glucosyl-galactosyl-glucosyl-inner core oligosaccharide lipid A | cytosol | - | - | -
rxn08620_c0: glucosyltransferase III (LPS core synthesis) | glucosyl-galactosyl-glucosyl-inner core oligosaccharide lipid A + UDP-glucose <-> glucosyl-glucosyl-galactosyl-glucosyl-inner core oligosaccharide lipid A + UDP | cytosol | - | WP_215841167.1 | -
rxn08713_c0: heptosyltransferase IV (LPS core synthesis) | ADP-L-glycero-D-manno-heptose + glucosyl-glucosyl-galactosyl-glucosyl-inner core oligosaccharide lipid A -> ADP + core oligosaccharide lipid A | cytosol | - | - | -
rxn08528_c0: fumarate reductase | Fumarate + 2-Demethylmenaquinol 8 -> Succinate + 2-Demethylmenaquinone 8 | cytosol | 1.3.99.1 | - | -
rxn08299_c0: diacylglycerol kinase (n-C18:0) | 1,2-Diacyl-sn-glycerol dioctadecanoyl + ATP -> ADP + 1,2-dioctadecanoyl-sn-glycerol 3-phosphate | cytosol | 2.7.1.107 | - | -
rxn08311_c0: CDP-diacylglycerol synthetase (n-C18:0) | 1,2-dioctadecanoyl-sn-glycerol 3-phosphate + CTP -> CDP-1,2-dioctadecanoylglycerol + PPi + H+ | cytosol | 2.7.7.41 | WP_215842039.1 | -
rxn09210_c0: Phosphatidylserine syntase (n-C18:0) | L-Serine + CDP-1,2-dioctadecanoylglycerol -> CMP + 2 H+ + phosphatidylserine dioctadecanoyl | cytosol | 2.7.8.8 | pssA | -
rxn09202_c0: Phosphatidylserine decarboxylase (n-C18:0) | phosphatidylserine dioctadecanoyl + 2 H+ -> CO2 + phosphatidylethanolamine dioctadecanoyl | cytosol | 4.1.1.65 | WP_215840852.1 | -
rxn09113_c0: Phosphatidylglycerol synthase (n-C18:0) | Glycerol-3-phosphate + CDP-1,2-dioctadecanoylglycerol <-> Phosphatidylglycerophosphate dioctadecanoyl + CMP | cytosol | 2.7.8.5 | WP_012419074.1 | -
rxn09106_c0: phosphatidylglycerol phosphate phosphatase (n-C18:0) | H2O + Phosphatidylglycerophosphate dioctadecanoyl -> Phosphate + H+ + Phosphatidylglycerol dioctadecanoyl | cytosol | 3.1.3.27 | - | -
rxn00137_c0: Adenosine 3',5'-bisphosphate 3'-phosphohydrolase | H2O + Adenosine 3-5-bisphosphate -> Phosphate + AMP | cytosol | 3.1.3.7 | - | -
rxn12943_c0: 3-oxoacyl-[acyl-carrier-protein] reductase | NADPH + H+ + 3-oxotetradecanoyl-acp -> 3-hydroxytetradecanoyl-acp + NADP | cytosol | - | - | -
rxn12934_c0: 3-hydroxyacyl-[acyl-carrier-protein] dehydrase | 3-hydroxytetradecanoyl-acp -> H2O + (2E)-Tetradecenoyl-[acp] | cytosol | - | - | -
rxn12941_c0: 3-oxoacyl-[acyl-carrier-protein] reductase | NADPH + H+ + 3-oxodecanoyl-acp -> NADP + 3-hydroxydecanoyl-acp | cytosol | - | - | -
rxn12930_c0: 3-hydroxyacyl-[acyl-carrier-protein] dehydrase | 3-hydroxydecanoyl-acp -> H2O + (2E)-Decenoyl-[acp] | cytosol | - | - | -
rxn10095_c0: 4-amino-2-methyl-5-phosphomethylpyrimidine synthetase | H2O + AIR -> 2 Formate + 4 H+ + 4-Amino-5-phosphomethyl-2-methylpyrimidine | cytosol | - | - | -
rxn47493_c0 | NH3 + phosphoribulosylformimino-AICAR-phosphate -> H2O + H+ + D-erythro-imidazol-glycerol-phosphate + AICAR | cytosol | - | - | -